One subsystem of Nitrosomonas_europaea_ATCC_19718_SEED_model (chaplenf/microBiome-v3.4), a genome-scale metabolic model of Nitrosomonas europaea ATCC 19718: 11 reactions and 9 genes.
The model file names no subsystems; reactions are grouped by the subsystem or pathway that their identifiers have in BiGG, VMH, KEGG or MetaCyc, so a group may be only a fragment of its pathway.

1. Succinate:CoA ligase (ADP-forming), EC 6.2.1.5
   ATP + CoA + Succinate ⇌ ADP + Phosphate + Succinyl-CoA  (cytosol)
   Genes: peg.50 and peg.51

2. succinyl-CoA:enzyme N6-(dihydrolipoyl)lysine S-succinyltransferase, EC 2.3.1.61
   Succinyl-CoA + Dihydrolipoamide ⇌ CoA + S-Succinyldihydrolipoamide  (cytosol)
   Genes: peg.2269

3. 3-Carboxy-1-hydroxypropyl-ThPP:lipoamde, EC 1.2.4.2
   Lipoamide + 3-Carboxy-1-hydroxypropyl-ThPP ⇌ TPP + S-Succinyldihydrolipoamide  (cytosol)
   Genes: peg.2268

4. 2-Oxoglutarate:Thiamin diphosphate 2-oxidoreductase(decarboxylating, EC 1.2.4.2
   2-Oxoglutarate + TPP + H+ → CO2 + 3-Carboxy-1-hydroxypropyl-ThPP  (cytosol)
   Genes: peg.2268

5. (S)-Malate hydro-lyase, EC 4.2.1.2
   L-Malate ⇌ H2O + Fumarate  (cytosol)
   Genes: peg.2185

6. isocitrate hydro-lyase, EC 4.2.1.3
   Isocitrate ⇌ H2O + cis-Aconitate  (cytosol)
   Genes: peg.974

7. citrate hydro-lyase, EC 4.2.1.3
   Citrate ⇌ H2O + cis-Aconitate  (cytosol)
   Genes: peg.974

8. (S)-malate:NAD+ oxidoreductase, EC 1.1.1.37
   NADH_C21H27N7O14P2 + L-Malate ⇌ NADH + Oxaloacetate + H+  (cytosol)
   Genes: peg.746

9. Citrate oxaloacetate-lyase ((pro-3S)-CH2COO- -> acetyl-CoA), EC 2.3.3.1
   H2O + Acetyl-CoA + Oxaloacetate → CoA + H+ + Citrate  (cytosol)
   Genes: peg.2267

10. Isocitrate:NADP+ oxidoreductase (decarboxylating), EC 1.1.1.42
   NADP + Isocitrate ⇌ NADPH + H+ + Oxalosuccinate  (cytosol)
   Genes: peg.1661

11. Oxalosuccinate:NADP+ oxidoreductase (decarboxylating), EC 1.1.1.42
   H+ + Oxalosuccinate → CO2 + 2-Oxoglutarate  (cytosol)
   Genes: peg.1661

Genes: peg.2268, peg.2269, peg.50, peg.51, peg.2267, peg.1661, peg.2185, peg.974, peg.746

Subsystem: Citrate cycle (TCA cycle)